One subsystem of ML_bin_5_pep (JianfengLiu1/Biohydrogen_GEMs_iMeta), a genome-scale metabolic model of an organism or community that the file does not name: 60 reactions and 32 genes.
The model file names no subsystems; reactions are grouped by the subsystem or pathway that their identifiers have in BiGG, VMH, KEGG or MetaCyc, so a group may be only a fragment of its pathway.

1. 2-dehydro-D-gluconate reductase (NADH)
   2-Dehydro-D-gluconate + H+ + NADH => D-Gluconate + NAD+  (cytosol)
   Genes: ML_bin_5_GM000797

2. 5-keto-D-gluconate 5-reductase
   D-Gluconate + NAD+ <=> 5-Dehydro-D-gluconate + H+ + NADH  (cytosol)
   Genes: ML_bin_5_GM000796

3. L-idonate 5-dehydrogenase, EC 1.1.1.264, 1.1.1.366
   5-Dehydro-D-gluconate + H+ + NADH <=> L-Idonate + NAD+  (cytosol)

4. 2-dehydro-D-gluconate reductase (NADPH), EC 1.1.1.215
   2-Dehydro-D-gluconate + H+ + NADPH => D-Gluconate + NADP+  (cytosol)
   Genes: ML_bin_5_GM000797

5. N-Acetylneuraminate lyase, EC 4.1.3.3
   N-Acetylneuraminate => N-Acetyl-D-mannosamine + Pyruvate  (cytosol)
   Genes: ML_bin_5_GM001170

6. Alcohol dehydrogenase (glycerol), EC 1.1.1.21, 1.1.1.72
   D-Glyceraldehyde + H+ + NADH <=> Glycerol + NAD+  (cytosol)
   Genes: ML_bin_5_GM000567

7. Glycerol dehydrogenase, EC 1.1.1.6
   Glycerol + NAD+ => Dihydroxyacetone + H+ + NADH  (cytosol)

8. Dihydroxyacetone phosphotransferase, EC 2.7.1.121
   Dihydroxyacetone + Phosphoenolpyruvate => Dihydroxyacetone phosphate + Pyruvate  (cytosol)
   Genes: ML_bin_5_GM001963

9. Glycerol-3-phosphate dehydrogenase (NADP), EC 1.1.1.94
   Glycerol 3-phosphate + NADP+ <=> Dihydroxyacetone phosphate + H+ + NADPH  (cytosol)
   Genes: ML_bin_5_GM001769

10. Rhamnulose-1-phosphate aldolase, EC 4.1.2.19
   L-Rhamnulose 1-phosphate <=> Dihydroxyacetone phosphate + L-Lactaldehyde  (cytosol)

11. Tagatose-bisphosphate aldolase, EC 4.1.2.40
   D-Tagatose 1,6-biphosphate <=> Dihydroxyacetone phosphate + Glyceraldehyde 3-phosphate  (cytosol)
   Genes: ML_bin_5_GM000916

12. Alcohol dehydrogenase (butanol), EC 1.1.1.-
   Butanol + NAD+ <=> Butanal + H+ + NADH  (cytosol)
   Genes: ML_bin_5_GM000567

13. Aldehyde dehydrogenase (butanal, NAD)
   Butanal + H2O + NAD+ => Butyrate (n-C4:0) + 2 H+ + NADH  (cytosol)

14. Acetyl-CoA:butyrate-CoA transferase, EC 2.8.3.8
   Acetyl-CoA + Butyrate (n-C4:0) => Acetate + Butanoyl-CoA  (cytosol)

15. N-acetylmannosamine 6-phosphate epimerase, EC 5.1.3.9
   N-Acetyl-D-mannosamine 6-phosphate <=> N-Acetyl-D-glucosamine 6-phosphate  (cytosol)

16. N-acetylglucosamine-6-phosphate deacetylase, EC 3.5.1.25
   N-Acetyl-D-glucosamine 6-phosphate + H2O => Acetate + D-Glucosamine 6-phosphate  (cytosol)
   Genes: ML_bin_5_GM000071 or ML_bin_5_GM001023

17. L-fucose isomerase, EC 5.3.1.3
   D Arabinose <=> D-Ribulose  (cytosol)
   Genes: ML_bin_5_GM000815

18. 2-dehydro-3-deoxygluconokinase, EC 2.7.1.178, 2.7.1.45
   2-Dehydro-3-deoxy-D-gluconate + ATP => 2-Dehydro-3-deoxy-D-gluconate 6-phosphate + ADP + H+  (cytosol)
   Genes: ML_bin_5_GM002203

19. 2,5-diketo-D-gluconate reductase
   2,5-diketo-D-gluconate + H+ + NADPH => 2-Dehydro-L-gulonate + NADP+  (cytosol)

20. 2-Dehydro-L-gulonate reductase to gluconate (NADH)
   2-Dehydro-L-gulonate + H+ + NADH => D-Gluconate + NAD+  (cytosol)
   Genes: ML_bin_5_GM000797

21. 2-Dehydro-L-gulonate reductase to gluconate (NADPH)
   2-Dehydro-L-gulonate + H+ + NADPH => D-Gluconate + NADP+  (cytosol)
   Genes: ML_bin_5_GM000797

22. 2-dehydro-L-gulonate reductase (NADH)
   2-Dehydro-L-gulonate + H+ + NADH => L-Idonate + NAD+  (cytosol)
   Genes: ML_bin_5_GM000797

23. 2-dehydro-L-gulonate reductase (NADPH)
   2-Dehydro-L-gulonate + H+ + NADPH => L-Idonate + NADP+  (cytosol)
   Genes: ML_bin_5_GM000797

24. 2,5-diketo-D-gluconate reductase (NADH)
   2,5-diketo-D-gluconate + H+ + NADH => 5-Dehydro-D-gluconate + NAD+  (cytosol)
   Genes: ML_bin_5_GM000797

25. 2,5-diketo-D-gluconate reductase (NADPH), EC 1.1.1.215
   2,5-diketo-D-gluconate + H+ + NADPH => 5-Dehydro-D-gluconate + NADP+  (cytosol)
   Genes: ML_bin_5_GM000797

26. Deoxyribokinase, EC 2.7.1.15
   ATP + Deoxyribose => 2-Deoxy-D-ribose 5-phosphate + ADP + H+  (cytosol)

27. Phosphopentomutase 2 (deoxyribose), EC 5.4.2.7
   2-Deoxy-D-ribose 1-phosphate <=> 2-Deoxy-D-ribose 5-phosphate  (cytosol)
   Genes: ML_bin_5_GM001201

28. Beta-fructofuranosidase, EC 3.2.1.26
   H2O + Sucrose 6-phosphate => D-Fructose + D-Glucose 6-phosphate  (cytosol)
   Genes: ML_bin_5_GM001144

29. Xylose isomerase, EC 5.3.1.5
   D-Glucose <=> D-Fructose  (cytosol)

30. Phosphoglucomutase, EC 5.4.2.2, 5.4.2.5, 5.4.2.8
   D-Glucose 1-phosphate <=> D-Glucose 6-phosphate  (cytosol)
   Genes: ML_bin_5_GM000900

31. Glycerol-3-phosphatase, EC 3.1.3.2, 3.1.3.21
   Glycerol 3-phosphate + H2O => Glycerol + Phosphate  (cytosol)
   Genes: ML_bin_5_GM002252

32. A-galactosidase (melibiose), EC 3.2.1.22
   H2O + Melibiose => D-Galactose + D-Glucose  (cytosol)
   Genes: ML_bin_5_GM000653 or ML_bin_5_GM002043

33. Galactokinase, EC 2.7.1.6
   ATP + D-Galactose <=> ADP + Alpha-D-Galactose 1-phosphate + H+  (cytosol)
   Genes: ML_bin_5_GM000899

34. Galactitol-1-phosphate dehydrogenase, EC 1.1.1.251
   Galactitol 1-phosphate + NAD+ <=> H+ + NADH + D-Tagatose 6-phosphate  (cytosol)
   Genes: ML_bin_5_GM000678

35. Hydroxypyruvate reductase (NADH), EC 1.1.1.26, 1.1.1.29, 1.1.1.81
   H+ + Hydroxypyruvate + NADH => (R)-Glycerate + NAD+  (cytosol)
   Genes: ML_bin_5_GM000797

36. Hydroxypyruvate reductase (NADPH), EC 1.1.1.79, 1.1.1.81
   H+ + Hydroxypyruvate + NADPH => (R)-Glycerate + NADP+  (cytosol)
   Genes: ML_bin_5_GM000797

37. Mannitol-1-phosphate 5-dehydrogenase, EC 1.1.1.17
   D-Mannitol 1-phosphate + NAD+ <=> D-Fructose 6-phosphate + H+ + NADH  (cytosol)

38. Mannose-6-phosphate isomerase, EC 5.3.1.8
   D-Mannose 6-phosphate <=> D-Fructose 6-phosphate  (cytosol)
   Genes: ML_bin_5_GM001889

39. Sorbitol-6-phosphate dehydrogenase, EC 1.1.1.140
   NAD+ + D-Sorbitol 6-phosphate <=> D-Fructose 6-phosphate + H+ + NADH  (cytosol)
   Genes: ML_bin_5_GM001106

40. 2-methylcitrate dehydratase, EC 4.2.1.79
   2-Methylcitrate => Cis-2-Methylaconitate + H2O  (cytosol)

41. 2-methylisocitrate dehydratase, EC 4.2.1.99
   Cis-2-Methylaconitate + H2O <=> Methylisocitrate  (cytosol)
   Genes: ML_bin_5_GM000225

42. Maltodextrin glucosidase (maltotriose), EC 3.2.1.20
   H2O + Maltotriose => D-Glucose + Maltose  (cytosol)

43. Phosphoglycolate phosphatase, EC 3.1.3.18
   2-Phosphoglycolate + H2O => Glycolate + Phosphate  (cytosol)
   Genes: ML_bin_5_GM002097

44. Glycolate oxidase
   Glycolate + Ubiquinone-8 => Glyoxylate + Ubiquinol-8  (cytosol)
   Genes: ML_bin_5_GM001019

45. Glycolate oxidase
   Glycolate + Menaquinone 8 => Glyoxylate + Menaquinol 8  (cytosol)
   Genes: ML_bin_5_GM001019

46. Glycolate oxidase
   2-Demethylmenaquinone 8 + Glycolate => 2-Demethylmenaquinol 8 + Glyoxylate  (cytosol)
   Genes: ML_bin_5_GM001019

47. Phosphomannomutase, EC 5.4.2.8
   D-Mannose 1-phosphate <=> D-Mannose 6-phosphate  (cytosol)
   Genes: ML_bin_5_GM000900

48. Phosphopentomutase, EC 5.4.2.2, 5.4.2.7
   Alpha-D-Ribose 1-phosphate <=> Alpha-D-Ribose 5-phosphate  (cytosol)
   Genes: ML_bin_5_GM000900 or ML_bin_5_GM001201

49. Ribose 5-phosphate phosphatase
   H2O + Alpha-D-Ribose 5-phosphate => Phosphate + D-Ribose  (cytosol)
   Genes: ML_bin_5_GM002252

50. Phosphate acetyltransferase, EC 2.3.1.222, 2.3.1.8
   Phosphate + Propanoyl-CoA => CoA + Propanoyl phosphate  (cytosol)
   Genes: ML_bin_5_GM000384

51. Propionate kinase, EC 2.7.2.15
   ADP + Propanoyl phosphate <=> ATP + Propionate (n-C3:0)  (cytosol)
   Genes: ML_bin_5_GM002217

52. L-rhamnose isomerase, EC 5.3.1.14
   L-Rhamnose <=> L-Rhamnulose  (cytosol)
   Genes: ML_bin_5_GM000848

53. Rhamnulokinase, EC 2.7.1.5
   ATP + L-Rhamnulose => ADP + H+ + L-Rhamnulose 1-phosphate  (cytosol)
   Genes: ML_bin_5_GM001108

54. Sucrose hydrolyzing enzyme, EC 2.4.1.10, 2.4.1.4, 2.4.1.9, 3.2.1.10, 3.2.1.20, 3.2.1.26, 3.2.1.48
   H2O + Sucrose => D-Fructose + D-Glucose  (cytosol)
   Genes: ML_bin_5_GM001144

55. Trehalose-6-phosphate hydrolase, EC 3.2.1.122, 3.2.1.93
   H2O + Alpha,alpha'-Trehalose 6-phosphate => D-Glucose 6-phosphate + D-Glucose  (cytosol)

56. UDPglucose 4-epimerase, EC 5.1.3.2
   UDPglucose <=> UDPgalactose  (cytosol)
   Genes: ML_bin_5_GM001121

57. Xylose isomerase, EC 5.3.1.5
   D-Xylose <=> D-Xylulose  (cytosol)

58. Xylulokinase, EC 2.7.1.17
   ATP + D-Xylulose => ADP + H+ + D-Xylulose 5-phosphate  (cytosol)
   Genes: ML_bin_5_GM001886

59. Phenylacetate-CoA ligase, EC 6.2.1.30
   ATP + CoA + Phenylacetic acid => AMP + Phenylacetyl-CoA + Diphosphate  (cytosol)
   Genes: ML_bin_5_GM000672 or ML_bin_5_GM000674

60. Phenylacetyl-CoA thioesterase
   H2O + Phenylacetyl-CoA => CoA + H+ + Phenylacetic acid  (cytosol)

Subsystem: Alternate Carbon Metabolism